No description (dengxiao01/model_contorl): Purine metabolism
Organism: Halobacterium salinarum NRC-1
3 reactions and 3 genes.
The model file names no subsystems; reactions are grouped by the subsystem or pathway that their identifiers have in BiGG, VMH, KEGG or MetaCyc, so a group may be only a fragment of its pathway.

1. mnxr115623, EC 3.1.3.5
   a ribonucleoside + phosphate ⇌ a ribonucleoside 5'-phosphate + H2O  (generic compartment 1)
   Genes: surE;VNG_1241G

2. mnxr153144, EC 2.7.2.2
   carbamoyl phosphate + H(+) + ADP + H2O ⇌ ATP + hydrogencarbonate + NH4(+)  (generic compartment 1)
   Genes: arcC;VNG_6316G

3. mnxr192576, EC 6.3.2.6
   (2S)-2-[5-amino-1-(5-phospho-beta-D-ribosyl)imidazole-4-carboxamido]succinate + 2 H(+) + ADP + phosphate ⇌ L-aspartate + ATP + 5-amino-1-(5-phospho-D-ribosyl)imidazole-4-carboxylate  (generic compartment 1)
   Genes: purC;VNG_1939G

Genes: surE;VNG_1241G, arcC;VNG_6316G, purC;VNG_1939G